Fatty acid biosynthesis in Hyperthermus butylicus (strain DSM 5456 / JCM 9403)
Subsystem of Path2Models BMID000000140823, a genome-scale metabolic model of Hyperthermus butylicus (strain DSM 5456 / JCM 9403). It holds 9 reactions and 4 genes.
The model assigns no subsystems; reactions are grouped by the KEGG pathway of their KEGG reaction, so a group may be only a fragment of its pathway. Arrows are two-way because the pipeline did not curate directions.

1. R07763 (MNXR192_i), EC 1.1.1.100
   H(+) + 3-Oxostearoyl-[acp] + NADPH <=> 3-Hydroxyoctadecanoyl-[acp] + NADP(+)  (intracellular)
   Genes: HBUT_RS01535 or HBUT_RS08140 or HBUT_RS08505

2. (3R)-3-Hydroxypalmitoyl-[acyl-carrier-protein]:NADP+ oxidoreductase (MNXR190_i), EC 1.1.1.100, 2.3.1.85, 2.3.1.86
   H(+) + 3-oxopalmitoyl-[acyl-carrier protein] + NADPH <=> (3R)-3-Hydroxypalmitoyl-[acyl-carrier protein] + NADP(+)  (intracellular)
   Genes: HBUT_RS01535 or HBUT_RS08140 or HBUT_RS08505

3. (3R)-3-Hydroxytetradecanoyl-[acyl-carrier-protein]:NADP+ oxidoreductase (MNXR188_i), EC 1.1.1.100, 2.3.1.85, 2.3.1.86
   H(+) + 3-Oxotetradecanoyl-[acp] + NADPH <=> (3R)-3-Hydroxytetradecanoyl-[acyl-carrier protein] + NADP(+)  (intracellular)
   Genes: HBUT_RS01535 or HBUT_RS08140 or HBUT_RS08505

4. (3R)-3-Hydroxydodecanoyl-[acyl-carrier-protein]:NADP+ oxidoreductase (MNXR186_i), EC 1.1.1.100, 2.3.1.85, 2.3.1.86
   H(+) + 3-Oxododecanoyl-[acp] + NADPH <=> (R)-3-Hydroxydodecanoyl-[acp] + NADP(+)  (intracellular)
   Genes: HBUT_RS01535 or HBUT_RS08140 or HBUT_RS08505

5. (3R)-3-Hydroxydecanoyl-[acyl-carrier-protein]:NADP+ oxidoreductase (MNXR185_i), EC 1.1.1.100, 2.3.1.85, 2.3.1.86
   H(+) + 3-Oxodecanoyl-[acp] + NADPH <=> (3R)-3-Hydroxydecanoyl-[acyl-carrier protein] + NADP(+)  (intracellular)
   Genes: HBUT_RS01535 or HBUT_RS08140 or HBUT_RS08505

6. (3R)-3-Hydroxyoctanoyl-[acyl-carrier-protein]:NADP+ oxidoreductase (MNXR196_i), EC 1.1.1.100, 2.3.1.85, 2.3.1.86
   H(+) + 3-Oxooctanoyl-[acp] + NADPH <=> (3R)-3-Hydroxyoctanoyl-[acyl-carrier protein] + NADP(+)  (intracellular)
   Genes: HBUT_RS01535 or HBUT_RS08140 or HBUT_RS08505

7. (3R)-3-Hydroxyhexanoyl-[acyl-carrier-protein]:NADP+ oxidoreductase (MNXR195_i), EC 1.1.1.100, 2.3.1.85, 2.3.1.86
   H(+) + 3-Oxohexanoyl-[acp] + NADPH <=> (R)-3-Hydroxyhexanoyl-[acp] + NADP(+)  (intracellular)
   Genes: HBUT_RS01535 or HBUT_RS08140 or HBUT_RS08505

8. (3R)-3-Hydroxybutanoyl-[acyl-carrier protein]:NADP+ oxidoreductase (MNXR15709_i), EC 1.1.1.100, 2.3.1.85, 2.3.1.86
   H(+) + acetoacetyl-[acyl-carrier protein] + NADPH <=> NADP(+) + (3R)-3-Hydroxybutanoyl-[acyl-carrier protein]  (intracellular)
   Genes: HBUT_RS01535 or HBUT_RS08140 or HBUT_RS08505

9. Palmitate:CoA ligase (AMP-forming) (MNXR2003_i), EC 6.2.1.12, 6.2.1.3
   diphosphate(3-) + AMP + palmitoyl-CoA <=> palmitate + CoA + ATP  (intracellular)
   Genes: MetaCyc_GC56_152_MONOMER